A KEGG organism pathway
Organism: Achromobacter sp. HNDS-1 (Prokaryotes > Bacteria > Betaproteobacteria > Achromobacter)
Derived from the reference map by orthology, which does not show that the pathway is active here.
Only part of this genome's gene assignments is listed here.

## Reactions
- Sulfate => Adenylyl sulfate. ATP + Sulfate <=> Diphosphate + Adenylyl sulfate (R00529, EC 2.7.7.4). Catalysed by sulfate adenylyltransferase subunit 2: cysD (ABFG95_22285).
- Thiosulfate => Tetrathionate. 2 Thiosulfate + 2 Ferricytochrome c <=> Tetrathionate + 2 Ferrocytochrome c (R00029, EC 1.8.2.2). Catalysed by thiosulfate dehydrogenase: ABFG95_05585.
- Links Tetrathionate and Thiosulfate. Tetrathionate + 2 e- <=> 2 Thiosulfate (R10150). Catalysed by tetrathionate reductase subunit B: dsrO (ABFG95_25520); tetrathionate reductase subunit C: nrfD (ABFG95_25525).

This pathway is Sulfur cycle - Achromobacter sp. HNDS-1.
KEGG pathway achh01320
Class: Pathway map

Sulfur is one of the six most common chemical elements CHNOPS that constitute living organisms. This map shows a biogeochemical cycle of sulfur compounds and how different microorganisms are responsible for chemical transformations under different environments including atmospheric, hydrospheric and lithospheric environments. Details of chemical reactions and responsible enzymes are shown in map00920 for Sulfur metabolism. Here chemical transformations are represented by KEGG modules, including sulfur reduction from elemental sulfur to hydrogen sulfide by sulfur-reducing bacteria and archaea, sulfide oxidation from hydrogen sulfide to elemental sulfur by sulfur-oxidizing phototrophs, sulfur oxidataion from thiosulfate to sulfate by sulfur-oxidizing chemotrophs, dissimilatory sulfate reduction by sulfate-reducing bacteria and archaea, and assimilatory sulfate reduction by both prokaryotes and eukaryotes excluding animals.

## Modules complete in this genome
- Cysteine biosynthesis, serine => cysteine (M00021)
